The Consensus Genome-Scale Metabolic Model of Yeast (hongzhonglu/digital_cell_course): Transport [ce, erm]
Organism: Saccharomyces cerevisiae S288C
45 reactions and 1 gene.

1. 1-phosphatidyl-1D-myo-inositol (1-16:0, 2-16:1) transport, ER membrane-cell envelope (r_3869)
   1-phosphatidyl-1D-myo-inositol (1-16:0, 2-16:1) [endoplasmic reticulum membrane] <-> 1-phosphatidyl-1D-myo-inositol (1-16:0, 2-16:1) [cell envelope]

2. 1-phosphatidyl-1D-myo-inositol (1-16:1, 2-16:1) transport, ER membrane-cell envelope (r_3870)
   1-phosphatidyl-1D-myo-inositol (1-16:1, 2-16:1) [endoplasmic reticulum membrane] <-> 1-phosphatidyl-1D-myo-inositol (1-16:1, 2-16:1) [cell envelope]

3. 1-phosphatidyl-1D-myo-inositol (1-18:0, 2-16:1) transport, ER membrane-cell envelope (r_3871)
   1-phosphatidyl-1D-myo-inositol (1-18:0, 2-16:1) [endoplasmic reticulum membrane] <-> 1-phosphatidyl-1D-myo-inositol (1-18:0, 2-16:1) [cell envelope]

4. 1-phosphatidyl-1D-myo-inositol (1-18:1, 2-16:1) transport, ER membrane-cell envelope (r_3872)
   1-phosphatidyl-1D-myo-inositol (1-18:1, 2-16:1) [endoplasmic reticulum membrane] <-> 1-phosphatidyl-1D-myo-inositol (1-18:1, 2-16:1) [cell envelope]

5. 1-phosphatidyl-1D-myo-inositol (1-16:0, 2-18:1) transport, ER membrane-cell envelope (r_3873)
   1-phosphatidyl-1D-myo-inositol (1-16:0, 2-18:1) [endoplasmic reticulum membrane] <-> 1-phosphatidyl-1D-myo-inositol (1-16:0, 2-18:1) [cell envelope]

6. 1-phosphatidyl-1D-myo-inositol (1-16:1, 2-18:1) transport, ER membrane-cell envelope (r_3874)
   1-phosphatidyl-1D-myo-inositol (1-16:1, 2-18:1) [endoplasmic reticulum membrane] <-> 1-phosphatidyl-1D-myo-inositol (1-16:1, 2-18:1) [cell envelope]

7. 1-phosphatidyl-1D-myo-inositol (1-18:0, 2-18:1) transport, ER membrane-cell envelope (r_3875)
   1-phosphatidyl-1D-myo-inositol (1-18:0, 2-18:1) [endoplasmic reticulum membrane] <-> 1-phosphatidyl-1D-myo-inositol (1-18:0, 2-18:1) [cell envelope]

8. 1-phosphatidyl-1D-myo-inositol (1-18:1, 2-18:1) transport, ER membrane-cell envelope (r_3876)
   1-phosphatidyl-1D-myo-inositol (1-18:1, 2-18:1) [endoplasmic reticulum membrane] <-> 1-phosphatidyl-1D-myo-inositol (1-18:1, 2-18:1) [cell envelope]

9. phosphatidylcholine (1-16:0, 2-16:1) transport, ER membrane-cell envelope (r_3877)
   phosphatidylcholine (1-16:0, 2-16:1) [endoplasmic reticulum membrane] <-> phosphatidylcholine (1-16:0, 2-16:1) [cell envelope]

10. phosphatidylcholine (1-16:1, 2-16:1) transport, ER membrane-cell envelope (r_3878)
   phosphatidylcholine (1-16:1, 2-16:1) [endoplasmic reticulum membrane] <-> phosphatidylcholine (1-16:1, 2-16:1) [cell envelope]

11. phosphatidylcholine (1-18:0, 2-16:1) transport, ER membrane-cell envelope (r_3879)
   phosphatidylcholine (1-18:0, 2-16:1) [endoplasmic reticulum membrane] <-> phosphatidylcholine (1-18:0, 2-16:1) [cell envelope]

12. phosphatidylcholine (1-18:1, 2-16:1) transport, ER membrane-cell envelope (r_3880)
   phosphatidylcholine (1-18:1, 2-16:1) [endoplasmic reticulum membrane] <-> phosphatidylcholine (1-18:1, 2-16:1) [cell envelope]

13. phosphatidylcholine (1-16:0, 2-18:1) transport, ER membrane-cell envelope (r_3881)
   phosphatidylcholine (1-16:0, 2-18:1) [endoplasmic reticulum membrane] <-> phosphatidylcholine (1-16:0, 2-18:1) [cell envelope]

14. phosphatidylcholine (1-16:1, 2-18:1) transport, ER membrane-cell envelope (r_3882)
   phosphatidylcholine (1-16:1, 2-18:1) [endoplasmic reticulum membrane] <-> phosphatidylcholine (1-16:1, 2-18:1) [cell envelope]

15. phosphatidylcholine (1-18:0, 2-18:1) transport, ER membrane-cell envelope (r_3883)
   phosphatidylcholine (1-18:0, 2-18:1) [endoplasmic reticulum membrane] <-> phosphatidylcholine (1-18:0, 2-18:1) [cell envelope]

16. phosphatidylcholine (1-18:1, 2-18:1) transport, ER membrane-cell envelope (r_3884)
   phosphatidylcholine (1-18:1, 2-18:1) [endoplasmic reticulum membrane] <-> phosphatidylcholine (1-18:1, 2-18:1) [cell envelope]

17. phosphatidylethanolamine (1-18:0, 2-18:1) transport, ER membrane-cell envelope (r_3891)
   phosphatidylethanolamine (1-18:0, 2-18:1) [endoplasmic reticulum membrane] <-> phosphatidylethanolamine (1-18:0, 2-18:1) [cell envelope]
   Genes: DRS2 [YAL026C]

18. lignoceric acid transport, cell envelope-ER membrane (r_3901)
   lignoceric acid [cell envelope] <-> lignoceric acid [endoplasmic reticulum membrane]

19. cerotic acid transport, cell envelope-ER membrane (r_3902)
   cerotic acid [cell envelope] <-> cerotic acid [endoplasmic reticulum membrane]

20. phosphatidate (1-16:0, 2-16:1) transport, cell envelope-ER membrane (r_3903)
   phosphatidate (1-16:0, 2-16:1) [cell envelope] <-> phosphatidate (1-16:0, 2-16:1) [endoplasmic reticulum membrane]

21. phosphatidate (1-16:1, 2-16:1) transport, cell envelope-ER membrane (r_3904)
   phosphatidate (1-16:1, 2-16:1) [cell envelope] <-> phosphatidate (1-16:1, 2-16:1) [endoplasmic reticulum membrane]

22. phosphatidate (1-18:0, 2-16:1) transport, cell envelope-ER membrane (r_3905)
   phosphatidate (1-18:0, 2-16:1) [cell envelope] <-> phosphatidate (1-18:0, 2-16:1) [endoplasmic reticulum membrane]

23. phosphatidate (1-18:1, 2-16:1) transport, cell envelope-ER membrane (r_3906)
   phosphatidate (1-18:1, 2-16:1) [cell envelope] <-> phosphatidate (1-18:1, 2-16:1) [endoplasmic reticulum membrane]

24. phosphatidate (1-16:0, 2-18:1) transport, cell envelope-ER membrane (r_3907)
   phosphatidate (1-16:0, 2-18:1) [cell envelope] <-> phosphatidate (1-16:0, 2-18:1) [endoplasmic reticulum membrane]

25. phosphatidate (1-16:1, 2-18:1) transport, cell envelope-ER membrane (r_3908)
   phosphatidate (1-16:1, 2-18:1) [cell envelope] <-> phosphatidate (1-16:1, 2-18:1) [endoplasmic reticulum membrane]

26. phosphatidate (1-18:0, 2-18:1) transport, cell envelope-ER membrane (r_3909)
   phosphatidate (1-18:0, 2-18:1) [cell envelope] <-> phosphatidate (1-18:0, 2-18:1) [endoplasmic reticulum membrane]

27. phosphatidate (1-18:1, 2-18:1) transport, cell envelope-ER membrane (r_3910)
   phosphatidate (1-18:1, 2-18:1) [cell envelope] <-> phosphatidate (1-18:1, 2-18:1) [endoplasmic reticulum membrane]

28. 1-phosphatidyl-1D-myo-inositol 4-phosphate (1-16:0, 2-16:1) transport, cell envelope-ER membrane (r_3911)
   1-phosphatidyl-1D-myo-inositol 4-phosphate (1-16:0, 2-16:1) [cell envelope] <-> 1-phosphatidyl-1D-myo-inositol 4-phosphate (1-16:0, 2-16:1) [endoplasmic reticulum membrane]

29. 1-phosphatidyl-1D-myo-inositol 4-phosphate (1-16:1, 2-16:1) transport, cell envelope-ER membrane (r_3912)
   1-phosphatidyl-1D-myo-inositol 4-phosphate (1-16:1, 2-16:1) [cell envelope] <-> 1-phosphatidyl-1D-myo-inositol 4-phosphate (1-16:1, 2-16:1) [endoplasmic reticulum membrane]

30. 1-phosphatidyl-1D-myo-inositol 4-phosphate (1-18:0, 2-16:1) transport, cell envelope-ER membrane (r_3913)
   1-phosphatidyl-1D-myo-inositol 4-phosphate (1-18:0, 2-16:1) [cell envelope] <-> 1-phosphatidyl-1D-myo-inositol 4-phosphate (1-18:0, 2-16:1) [endoplasmic reticulum membrane]

31. 1-phosphatidyl-1D-myo-inositol 4-phosphate (1-18:1, 2-16:1) transport, cell envelope-ER membrane (r_3914)
   1-phosphatidyl-1D-myo-inositol 4-phosphate (1-18:1, 2-16:1) [cell envelope] <-> 1-phosphatidyl-1D-myo-inositol 4-phosphate (1-18:1, 2-16:1) [endoplasmic reticulum membrane]

32. 1-phosphatidyl-1D-myo-inositol 4-phosphate (1-16:0, 2-18:1) transport, cell envelope-ER membrane (r_3915)
   1-phosphatidyl-1D-myo-inositol 4-phosphate (1-16:0, 2-18:1) [cell envelope] <-> 1-phosphatidyl-1D-myo-inositol 4-phosphate (1-16:0, 2-18:1) [endoplasmic reticulum membrane]

33. 1-phosphatidyl-1D-myo-inositol 4-phosphate (1-16:1, 2-18:1) transport, cell envelope-ER membrane (r_3916)
   1-phosphatidyl-1D-myo-inositol 4-phosphate (1-16:1, 2-18:1) [cell envelope] <-> 1-phosphatidyl-1D-myo-inositol 4-phosphate (1-16:1, 2-18:1) [endoplasmic reticulum membrane]

34. 1-phosphatidyl-1D-myo-inositol 4-phosphate (1-18:0, 2-18:1) transport, cell envelope-ER membrane (r_3917)
   1-phosphatidyl-1D-myo-inositol 4-phosphate (1-18:0, 2-18:1) [cell envelope] <-> 1-phosphatidyl-1D-myo-inositol 4-phosphate (1-18:0, 2-18:1) [endoplasmic reticulum membrane]

35. 1-phosphatidyl-1D-myo-inositol 4-phosphate (1-18:1, 2-18:1) transport, cell envelope-ER membrane (r_3918)
   1-phosphatidyl-1D-myo-inositol 4-phosphate (1-18:1, 2-18:1) [cell envelope] <-> 1-phosphatidyl-1D-myo-inositol 4-phosphate (1-18:1, 2-18:1) [endoplasmic reticulum membrane]

36. 1-phosphatidyl-1D-myo-inositol 4,5-bisphosphate (1-16:0, 2-16:1) transport, cell envelope-ER membrane (r_3919)
   1-phosphatidyl-1D-myo-inositol 4,5-bisphosphate (1-16:0, 2-16:1) [cell envelope] <-> 1-phosphatidyl-1D-myo-inositol 4,5-bisphosphate (1-16:0, 2-16:1) [endoplasmic reticulum membrane]

37. 1-phosphatidyl-1D-myo-inositol 4,5-bisphosphate (1-16:1, 2-16:1) transport, cell envelope-ER membrane (r_3920)
   1-phosphatidyl-1D-myo-inositol 4,5-bisphosphate (1-16:1, 2-16:1) [cell envelope] <-> 1-phosphatidyl-1D-myo-inositol 4,5-bisphosphate (1-16:1, 2-16:1) [endoplasmic reticulum membrane]

38. 1-phosphatidyl-1D-myo-inositol 4,5-bisphosphate (1-18:0, 2-16:1) transport, cell envelope-ER membrane (r_3921)
   1-phosphatidyl-1D-myo-inositol 4,5-bisphosphate (1-18:0, 2-16:1) [cell envelope] <-> 1-phosphatidyl-1D-myo-inositol 4,5-bisphosphate (1-18:0, 2-16:1) [endoplasmic reticulum membrane]

39. 1-phosphatidyl-1D-myo-inositol 4,5-bisphosphate (1-18:1, 2-16:1) transport, cell envelope-ER membrane (r_3922)
   1-phosphatidyl-1D-myo-inositol 4,5-bisphosphate (1-18:1, 2-16:1) [cell envelope] <-> 1-phosphatidyl-1D-myo-inositol 4,5-bisphosphate (1-18:1, 2-16:1) [endoplasmic reticulum membrane]

40. 1-phosphatidyl-1D-myo-inositol 4,5-bisphosphate (1-16:0, 2-18:1) transport, cell envelope-ER membrane (r_3923)
   1-phosphatidyl-1D-myo-inositol 4,5-bisphosphate (1-16:0, 2-18:1) [cell envelope] <-> 1-phosphatidyl-1D-myo-inositol 4,5-bisphosphate (1-16:0, 2-18:1) [endoplasmic reticulum membrane]

41. 1-phosphatidyl-1D-myo-inositol 4,5-bisphosphate (1-16:1, 2-18:1) transport, cell envelope-ER membrane (r_3924)
   1-phosphatidyl-1D-myo-inositol 4,5-bisphosphate (1-16:1, 2-18:1) [cell envelope] <-> 1-phosphatidyl-1D-myo-inositol 4,5-bisphosphate (1-16:1, 2-18:1) [endoplasmic reticulum membrane]

42. 1-phosphatidyl-1D-myo-inositol 4,5-bisphosphate (1-18:0, 2-18:1) transport, cell envelope-ER membrane (r_3925)
   1-phosphatidyl-1D-myo-inositol 4,5-bisphosphate (1-18:0, 2-18:1) [cell envelope] <-> 1-phosphatidyl-1D-myo-inositol 4,5-bisphosphate (1-18:0, 2-18:1) [endoplasmic reticulum membrane]

43. 1-phosphatidyl-1D-myo-inositol 4,5-bisphosphate (1-18:1, 2-18:1) transport, cell envelope-ER membrane (r_3926)
   1-phosphatidyl-1D-myo-inositol 4,5-bisphosphate (1-18:1, 2-18:1) [cell envelope] <-> 1-phosphatidyl-1D-myo-inositol 4,5-bisphosphate (1-18:1, 2-18:1) [endoplasmic reticulum membrane]

44. zymosteryl palmitoleate transport, ER membrane-cell envelope (r_3927)
   zymosteryl palmitoleate [endoplasmic reticulum membrane] <-> zymosteryl palmitoleate [cell envelope]

45. zymosteryl oleate transport, ER membrane-cell envelope (r_3928)
   zymosteryl oleate [endoplasmic reticulum membrane] <-> zymosteryl oleate [cell envelope]